AGORA 1.03 Clostridium methylpentosum R2, DSM 5476, a genome-scale metabolic model of Clostridium methylpentosum R2, DSM 5476: subsystems with one or two reactions

- L-allysine → H2O + H+ + 1-piperideine-6-carboxylate in the cytosol. 2-Aminoadipate 6-semialdehyde (EC 1.2.1.31, 1.4.1.18), no gene assigned.
Subsystem: Tropane, piperidine and pyridine alkaloid biosynthesis

- acyl carrier protein + Acetyl-CoA ⇌ Acetyl-ACP + CoA in the cytosol. Acetyl Coenzyme A Acp Transacylase (EC 2.3.1.-, 2.3.1.179, 2.3.1.180), encoded by 537013.3.peg.386 and 537013.3.peg.387 and 537013.3.peg.390.
- acyl carrier protein + Malonyl-CoA ⇌ CoA + Malonyl-[acyl-carrier protein] in the cytosol. Malonyl Coenzyme A-Acp Transacylase (EC 2.3.1.-, 2.3.1.0, 2.3.1.39), encoded by 537013.3.peg.385.
Subsystem: Fatty acid oxidation

- L-cysteinylglycine + H2O → L-cysteine + Glycine in the cytosol. Alanyl Aminopeptidase (Cys-Gly) (EC 3.4.11.1, 3.4.11.2, 3.4.11.23), encoded by 537013.3.peg.2040 or 537013.3.peg.554 or 537013.3.peg.98.
Subsystem: Glutathione metabolism

- L-aspartate(1-) + H+ → beta-alanine + CO2 in the cytosol. Aspartate 1-Decarboxylase (EC 4.1.1.11, 4.1.1.15), encoded by 537013.3.peg.1084.
Subsystem: beta-Alanine metabolism

- Biotinyl-5-AMP + Diphosphate → ATP + Biotin + H+ in the cytosol. biotin-[acetyl-CoA-carboxylase] ligase, irreversible, encoded by 537013.3.peg.1440.
- Holocarboxylase (biotin covalent bound to Lys residue of apoC) + ATP + Bicarbonate → ADP + Carboxybiotin-carboxyl-carrier protein + H+ + phosphate in the cytosol. biotin-carboxyl-carrier-protein:carbon-dioxide ligase (ADP-forming), encoded by 537013.3.peg.1440 and 537013.3.peg.391 and 537013.3.peg.393.
Subsystem: Biotin metabolism

- Carbamate + 2 H+ ⇌ CO2 + Ammonium in the cytosol. carbamate hydro-lyase, no gene assigned.
Subsystem: Nitrogen metabolism

- 2-Carboxy-2,5-dihydro-5-oxofuran-2-acetate + H+ → 5-Oxo-4,5-dihydrofuran-2-acetate + CO2 in the cytosol. 4-carboxymuconolactone decarboxylase (EC 4.1.1.44), encoded by 537013.3.peg.891.
Subsystem: Benzoate degradation

- Coproporphyrinogen III + 2 H+ + O2 → 2 CO2 + 2 H2O + Protoporphyrinogen IX in the cytosol. Coproporphyrinogen Oxidase (O2 Required) (EC 1.3.3.3), encoded by 537013.3.peg.310.
- H2O + 4 Porphobilinogen → Hydroxymethylbilane + 4 Ammonium in the cytosol. Hydroxymethylbilane Synthase (EC 2.5.1.61, 4.3.1.8), encoded by 537013.3.peg.507.
Subsystem: Heme synthesis

- dTTP + D-Glucose 1-phosphate + H+ → dTDP-glucose(2-) + Diphosphate in the cytosol. Glucose-1-Phosphate Thymidylyltransferase (EC 2.7.7.24), encoded by 537013.3.peg.537.
- dTDP-glucose(2-) → dTDP-4-dehydro-6-deoxy-alpha-D-glucose(2-) + H2O in the cytosol. DTDPglucose 4, 6-Dehydratase (EC 4.2.1.46), encoded by 537013.3.peg.535.
Subsystem: Nucleotide sugar metabolism

- D-Glucose 1-phosphate + H+ + UTP ⇌ Diphosphate + UDPglucose in the cytosol. UTP-Glucose-1-Phosphate Uridylyltransferase, encoded by 537013.3.peg.186.
- UDPglucose ⇌ UDP-D-galactose(2-) in the cytosol. UDPglucose 4-Epimerase (EC 5.1.3.2), encoded by 537013.3.peg.414.
Subsystem: Galactose metabolism

- ATP + L-glutamate(1-) + tRNA (Glu) → AMP + L-Glutamyl-tRNA(Glu) + Diphosphate in the cytosol. Glutamyl-tRNA synthetase (EC 6.1.1, 6.1.1.17, 6.1.1.24), encoded by 537013.3.peg.940.
Subsystem: tRNA Charging

- CO2 + H2O ⇌ H+ + Bicarbonate in the cytosol. Carboxylic Acid Dissociation, no gene assigned.
Subsystem: Miscellaneous

- H+ + Oxaloacetate → CO2 + pyruvate in the cytosol. Oxaloacetate Decarboxylase (EC 1.1.1.38, 1.1.1.40, 4.1.1.3), encoded by 537013.3.peg.1643 or 537013.3.peg.1664.
Subsystem: Unassigned

- H2O + Diphosphate → H+ + 2 phosphate in the cytosol. Inorganic Diphosphatase (EC 3.6.1.1), encoded by 537013.3.peg.205.
Subsystem: Oxidative phosphorylation

- 5-Hydroxyisourate + H2O ⇌ (R)-Allantoin + CO2 in the cytosol. RE3351C, no gene assigned.
Subsystem: Others

- 2 H+ + 2 superoxide → Hydrogen peroxide + O2 in the cytosol. Superoxide Dismutase (EC 1.15.1.1), encoded by 537013.3.peg.192.
- Hydrogen peroxide + Reduced thioredoxin → 2 H2O + Oxidized thioredoxin in the cytosol. hydrogen peroxide reductase (thioredoxin) (EC 1.11.1.15, 1.11.1.16), encoded by 537013.3.peg.2283.
Subsystem: ROS detoxification

- dTDP-4-dehydro-6-deoxy-L-mannose(2-) + H+ + NADPH ⇌ dTDP-L-rhamnose + NADP+ in the cytosol. dTDP-4-dehydrorhamnose reductase, reversible, encoded by 537013.3.peg.536.
Subsystem: Lipopolysaccharide biosynthesis

- H+ + NADPH + Oxidized thioredoxin ⇌ NADP+ + Reduced thioredoxin in the cytosol. Thioredoxin reductase (EC 1.8.1.9), encoded by 537013.3.peg.1480 or (537013.3.peg.1772 and 537013.3.peg.1774 and 537013.3.peg.1775) or 537013.3.peg.78.
Subsystem: Sulfur metabolism